SRR9205804.asm1 (Gibbons-Lab/2021_microbiome_course_data): NAD Metabolism
Organism: an organism or community that the file does not name
6 reactions and 6 genes.
The model file names no subsystems; reactions are grouped by the subsystem or pathway that their identifiers have in BiGG, VMH, KEGG or MetaCyc, so a group may be only a fragment of its pathway.

reaction | equation | compartment | EC | gene rule | PMID
DNADDP: Deamino-NAD+ nucleotidohydrolase | Deamino-NAD+ + H2O => AMP + 2 H+ + Nicotinate D-ribonucleotide | cytosol | 3.6.1.22, 3.6.1.9 | k141_42_3 | -
NT5C: 5'-nucleotidase | H2O + Nicotinate D-ribonucleotide => Nicotinate D-ribonucleoside + Phosphate | cytosol | 3.1.3.-, 3.1.3.5 | k141_44_121 | -
NADS2: Nicotinate-mononucleotide adenylyltransferase | ATP + Deamino-NAD+ + L-Glutamine + H2O => AMP + L-Glutamate + H+ + NAD+ + Diphosphate | cytosol | 6.3.5.1 | k141_15_44 or k141_54_35 | -
NMNHYD: Nicotinamide ribonucleotide phosphohydrolase | H2O + NMN => Phosphate + N Ribosylnicotinamide | cytosol | 3.1.3.-, 3.1.3.5 | k141_44_121 | -
PNP: Purine nucleoside phosphorylase | Phosphate + N Ribosylnicotinamide <=> H+ + Nicotinamide + Alpha-D-Ribose 1-phosphate | cytosol | 2.4.2.1 | k141_58_68 or k141_84_23 | -
NP1: Nucleotide phosphatase | H+ + Nicotinate + Alpha-D-Ribose 1-phosphate => Nicotinate D-ribonucleoside + Phosphate | cytosol | 2.4.2.1 | k141_58_68 | -

Genes: k141_42_3, k141_15_44, k141_54_35, k141_44_121, k141_58_68, k141_84_23